One subsystem of Model Exported from COBRA Toolbox (emilpaulitz/PCM), a genome-scale metabolic model of Arabidopsis thaliana: 5 reactions and 13 genes.

reaction | equation | compartment | EC | gene rule | PMID
phospholipase D | H2O, water [cytosol] + [GP0101] PC(16:0/18:2(9Z,12Z)) [outerChloroplastEnvelopeMembrane] → Choline [cytosol] + H+, proton [cytosol] + [GP1001] PA(16:0/18:2(9Z,12Z)), eukaryotic [outerChloroplastEnvelopeMembrane] | several | 3.1.4.4 | lcl_JAMSHJ010000005.1_prot_KAI5414118.1_11911 or lcl_JAMSHJ010000005.1_prot_KAI5414119.1_11912 or lcl_JAMSHJ010000007.1_prot_KAI5392482.1_10078 | -
phospholipase D | H2O, water [cytosol] + [GP0101] PC(18:1(9Z)_18:2(9Z,12Z)) [outerChloroplastEnvelopeMembrane] → Choline [cytosol] + H+, proton [cytosol] + [GP1001] PA(18:1(9Z)_18:2(9Z,12Z)) [outerChloroplastEnvelopeMembrane] | several | 3.1.4.4 | lcl_JAMSHJ010000005.1_prot_KAI5414118.1_11911 or lcl_JAMSHJ010000005.1_prot_KAI5414119.1_11912 or lcl_JAMSHJ010000007.1_prot_KAI5392482.1_10078 | -
phospholipase D | H2O, water [cytosol] + [GP0101] PC(18:2(9Z,12Z)/18:2(9Z,12Z)) [outerChloroplastEnvelopeMembrane] → Choline [cytosol] + H+, proton [cytosol] + [GP1001] PA(18:2(9Z,12Z)/18:2(9Z,12Z)) [outerChloroplastEnvelopeMembrane] | several | 3.1.4.4 | lcl_JAMSHJ010000005.1_prot_KAI5414118.1_11911 or lcl_JAMSHJ010000005.1_prot_KAI5414119.1_11912 or lcl_JAMSHJ010000007.1_prot_KAI5392482.1_10078 | -
sn-Glycerol-3-phosphate:NAD+ 2-oxidoreductase | NADH + H+, proton + Dihydroxyacetone phosphate → NAD+ + sn-Glycerol 3-phosphate | chloroplast | 1.1.1.8 | lcl_JAMSHJ010000001.1_prot_KAI5443342.1_3018 or lcl_JAMSHJ010000002.1_prot_KAI5435412.1_2907 or lcl_JAMSHJ010000002.1_prot_KAI5435413.1_2909 or lcl_JAMSHJ010000002.1_prot_KAI5435414.1_2910 or lcl_JAMSHJ010000002.1_prot_KAI5435415.1_2911 | -
sn-glycerol-3-phosphate:NADP+ 2-oxidoreductase | NADP+ + sn-Glycerol 3-phosphate → NADPH + H+, proton + Dihydroxyacetone phosphate | chloroplast | 1.1.1.94 | GRMZM2G063258_T02.CDS or GRMZM2G063258_T03.CDS or GRMZM2G063258_T05.CDS or GRMZM2G063258_T04.CDS or GRMZM2G063258_T01.CDS | -

Genes: lcl_JAMSHJ010000001.1_prot_KAI5443342.1_3018, lcl_JAMSHJ010000002.1_prot_KAI5435412.1_2907, lcl_JAMSHJ010000002.1_prot_KAI5435413.1_2909, lcl_JAMSHJ010000002.1_prot_KAI5435414.1_2910, lcl_JAMSHJ010000002.1_prot_KAI5435415.1_2911, lcl_JAMSHJ010000005.1_prot_KAI5414118.1_11911, lcl_JAMSHJ010000005.1_prot_KAI5414119.1_11912, lcl_JAMSHJ010000007.1_prot_KAI5392482.1_10078, GRMZM2G063258_T02.CDS, GRMZM2G063258_T03.CDS, GRMZM2G063258_T05.CDS, GRMZM2G063258_T04.CDS, GRMZM2G063258_T01.CDS

Subsystem: glycerophospholipid metabolism